A KEGG organism pathway
Organism: Ehrlichia japonica (Prokaryotes > Bacteria > Alphaproteobacteria > Ehrlichia) (part 2 of 3)
Derived from the reference map by orthology, which does not show that the pathway is active here.

Reaction sequence 17:
Step 1: (S)-Malate <=> Pyruvate + CO2. (S)-Malate + NADP+ <=> Pyruvate + CO2 + NADPH + H+ (R00216, EC 1.1.1.40). Catalysed by malate dehydrogenase (oxaloacetate-decarboxylating)(NADP+): tme (EHF_0885).
Step 2: Pyruvate <=> Phosphoenolpyruvate. ATP + Pyruvate + Orthophosphate <=> AMP + Phosphoenolpyruvate + Diphosphate (R00206, EC 2.7.9.1). Catalysed by pyruvate, orthophosphate dikinase: ppdK (EHF_0286).

Reaction sequence 18:
Step 1: L-Proline <=> (S)-1-Pyrroline-5-carboxylate. L-Proline + Quinone <=> (S)-1-Pyrroline-5-carboxylate + Hydroquinone (R01253, EC 1.5.5.2). Catalysed by RHH-type transcriptional regulator, proline utilization regulon repressor / proline dehydrogenase / delta 1-pyrroline-5-carboxylate dehydrogenase: EHF_0595.
Step 2: (S)-1-Pyrroline-5-carboxylate <=> L-Glutamate 5-semialdehyde. L-Glutamate 5-semialdehyde <=> (S)-1-Pyrroline-5-carboxylate + H2O (R03314). Non-enzymatic.
Step 3: L-Glutamate 5-semialdehyde <=> L-Glutamate. L-Glutamate 5-semialdehyde + NADP+ + H2O <=> L-Glutamate + NADPH + H+ (R13148, EC 1.2.1.88). Catalysed by RHH-type transcriptional regulator, proline utilization regulon repressor / proline dehydrogenase / delta 1-pyrroline-5-carboxylate dehydrogenase: EHF_0595.

Reaction sequence 19 (genes listed for only part of it):
Step 1: GTP <=> Formamidopyrimidine nucleoside triphosphate. GTP + H2O <=> Formamidopyrimidine nucleoside triphosphate (R00428, EC 3.5.4.16). Catalysed by GTP cyclohydrolase IA: EHF_0580.
Step 2: Formamidopyrimidine nucleoside triphosphate <=> 2,5-Diaminopyrimidine nucleoside triphosphate. Formamidopyrimidine nucleoside triphosphate + H2O <=> 2,5-Diaminopyrimidine nucleoside triphosphate + Formate (R05046, EC 3.5.4.16). Catalysed by GTP cyclohydrolase IA: EHF_0580.
Step 3: 2,5-Diaminopyrimidine nucleoside triphosphate <=> 2,5-Diamino-6-(5'-triphosphoryl-3',4'-trihydroxy-2'-oxopentyl)-amino-4-oxopyrimidine (R05048, EC 3.5.4.16). Catalysed by GTP cyclohydrolase IA: EHF_0580.
Step 4: 2,5-Diamino-6-(5'-triphosphoryl-3',4'-trihydroxy-2'-oxopentyl)-amino-4-oxopyrimidine <=> 7,8-Dihydroneopterin 3'-triphosphate. 7,8-Dihydroneopterin 3'-triphosphate + H2O <=> 2,5-Diamino-6-(5'-triphosphoryl-3',4'-trihydroxy-2'-oxopentyl)-amino-4-oxopyrimidine (R04639, EC 3.5.4.16). Catalysed by GTP cyclohydrolase IA: EHF_0580.
Step 5: 7,8-Dihydroneopterin 3'-triphosphate <=> Dihydroneopterin phosphate. Reaction R04638. No gene is listed for this step.
Step 6: Dihydroneopterin phosphate <=> 7,8-Dihydroneopterin. Reaction R04621. No gene is listed for this step.
Step 7: 7,8-Dihydroneopterin <=> 6-(Hydroxymethyl)-7,8-dihydropterin. 7,8-Dihydroneopterin <=> Glycolaldehyde + 6-(Hydroxymethyl)-7,8-dihydropterin (R03504, EC 4.1.2.25). Catalysed by 7,8-dihydroneopterin aldolase/epimerase/oxygenase: EHF_0571.
Step 8: 6-(Hydroxymethyl)-7,8-dihydropterin <=> 6-Hydroxymethyl-7,8-dihydropterin diphosphate. ATP + 6-(Hydroxymethyl)-7,8-dihydropterin <=> AMP + 6-Hydroxymethyl-7,8-dihydropterin diphosphate (R03503, EC 2.7.6.3). Catalysed by 2-amino-4-hydroxy-6-hydroxymethyldihydropteridine diphosphokinase: folK (EHF_0304).
Step 9: From the product of step 7: 6-(Hydroxymethyl)-7,8-dihydropterin <=> Dihydropteroate. 6-(Hydroxymethyl)-7,8-dihydropterin + 4-Aminobenzoate <=> Dihydropteroate + H2O (R03066, EC 2.5.1.15). Catalysed by dihydropteroate synthase: EHF_0333, EHF_0334.
Step 10: From the product of step 8: 6-Hydroxymethyl-7,8-dihydropterin diphosphate <=> Dihydropteroate. 6-Hydroxymethyl-7,8-dihydropterin diphosphate + 4-Aminobenzoate <=> Diphosphate + Dihydropteroate (R03067, EC 2.5.1.15). Catalysed by dihydropteroate synthase: EHF_0333, EHF_0334.
Step 11: Dihydropteroate <=> Dihydrofolate. ATP + Dihydropteroate + L-Glutamate <=> ADP + Orthophosphate + Dihydrofolate (R02237, EC 6.3.2.12, 6.3.2.17). Catalysed by dihydrofolate synthase / folylpolyglutamate synthase: folC (EHF_0625).
Step 12: Dihydrofolate <=> Tetrahydrofolate. Reaction R00936 or R00939. No gene is listed for this step.

Reaction sequence 20 (genes listed for only part of it):
Step 1: Malonyl-[acyl-carrier protein] <=> Malonyl-[acp] methyl ester. S-Adenosyl-L-methionine + Malonyl-[acyl-carrier protein] <=> S-Adenosyl-L-homocysteine + Malonyl-[acp] methyl ester (R09543, EC 2.1.1.197). Catalysed by malonyl-CoA O-methyltransferase: EHF_0996.
Step 2: Malonyl-[acp] methyl ester <=> 3-Ketoglutaryl-[acp] methyl ester. Malonyl-[acp] methyl ester + Malonyl-[acyl-carrier protein] <=> 3-Ketoglutaryl-[acp] methyl ester + CO2 + Acyl-carrier protein (R10115, EC 2.3.1.179). Catalysed by 3-oxoacyl-[acyl-carrier-protein] synthase II: fabF.
Step 3: 3-Ketoglutaryl-[acp] methyl ester <=> 3-Hydroxyglutaryl-[acp] methyl ester. 3-Ketoglutaryl-[acp] methyl ester + NADPH + H+ <=> 3-Hydroxyglutaryl-[acp] methyl ester + NADP+ (R10116, EC 1.1.1.100). Catalysed by 3-oxoacyl-[acyl-carrier protein] reductase: fabG.
Step 4: 3-Hydroxyglutaryl-[acp] methyl ester <=> Enoylglutaryl-[acp] methyl ester. 3-Hydroxyglutaryl-[acp] methyl ester <=> Enoylglutaryl-[acp] methyl ester + H2O (R10117, EC 4.2.1.59). Catalysed by 3-hydroxyacyl-[acyl-carrier-protein] dehydratase: fabZ.
Step 5: Enoylglutaryl-[acp] methyl ester <=> Glutaryl-[acp] methyl ester. Enoylglutaryl-[acp] methyl ester + NADPH + H+ <=> Glutaryl-[acp] methyl ester + NADP+ (R10118, EC 1.3.1.10). Catalysed by enoyl-[acyl-carrier protein] reductase I: fabI.
Step 6: Glutaryl-[acp] methyl ester <=> 3-Ketopimeloyl-[acp] methyl ester. Glutaryl-[acp] methyl ester + Malonyl-[acyl-carrier protein] <=> 3-Ketopimeloyl-[acp] methyl ester + CO2 + Acyl-carrier protein (R10119, EC 2.3.1.179). Catalysed by 3-oxoacyl-[acyl-carrier-protein] synthase II: fabF.
Step 7: 3-Ketopimeloyl-[acp] methyl ester <=> 3-Hydroxypimeloyl-[acp] methyl ester. 3-Ketopimeloyl-[acp] methyl ester + NADPH + H+ <=> 3-Hydroxypimeloyl-[acp] methyl ester + NADP+ (R10120, EC 1.1.1.100). Catalysed by 3-oxoacyl-[acyl-carrier protein] reductase: fabG.
Step 8: 3-Hydroxypimeloyl-[acp] methyl ester <=> Enoylpimeloyl-[acp] methyl ester. 3-Hydroxypimeloyl-[acp] methyl ester <=> Enoylpimeloyl-[acp] methyl ester + H2O (R10121, EC 4.2.1.59). Catalysed by 3-hydroxyacyl-[acyl-carrier-protein] dehydratase: fabZ.
Step 9: Enoylpimeloyl-[acp] methyl ester <=> Pimeloyl-[acyl-carrier protein] methyl ester. Enoylpimeloyl-[acp] methyl ester + NADPH + H+ <=> Pimeloyl-[acyl-carrier protein] methyl ester + NADP+ (R10122, EC 1.3.1.10). Catalysed by enoyl-[acyl-carrier protein] reductase I: fabI.
Step 10: Pimeloyl-[acyl-carrier protein] methyl ester <=> Pimeloyl-[acyl-carrier protein]. Reaction R09725. No gene is listed for this step.

Reaction sequence 21 (genes listed for only part of it):
Step 1: CO2 + D-Ribulose 1,5-bisphosphate <=> 3-Phospho-D-glycerate. Reaction R00024. No gene is listed for this step.
Step 2: 3-Phospho-D-glycerate <=> 3-Phospho-D-glyceroyl phosphate. ATP + 3-Phospho-D-glycerate <=> ADP + 3-Phospho-D-glyceroyl phosphate (R01512, EC 2.7.2.3). Catalysed by phosphoglycerate kinase: EHF_0981.
Step 3: 3-Phospho-D-glyceroyl phosphate <=> D-Glyceraldehyde 3-phosphate. D-Glyceraldehyde 3-phosphate + Orthophosphate + NAD+ <=> 3-Phospho-D-glyceroyl phosphate + NADH + H+ (R01061, EC 1.2.1.12). Catalysed by glyceraldehyde 3-phosphate dehydrogenase (phosphorylating): gap (EHF_0019).
Step 4: D-Glyceraldehyde 3-phosphate <=> Glycerone phosphate (R01015, EC 5.3.1.1). Catalysed by triosephosphate isomerase (TIM): tpiA (EHF_0575).
Step 5: D-Glyceraldehyde 3-phosphate + Glycerone phosphate <=> D-Fructose 1,6-bisphosphate. Reaction R01068. No gene is listed for this step.
Step 6: D-Fructose 1,6-bisphosphate <=> D-Fructose 6-phosphate. D-Fructose 1,6-bisphosphate + H2O <=> D-Fructose 6-phosphate + Orthophosphate (R00762, EC 3.1.3.11). Catalysed by fructose-1,6-bisphosphatase II: glpX (EHF_0310).
Step 7: D-Fructose 6-phosphate + D-Glyceraldehyde 3-phosphate <=> D-Erythrose 4-phosphate + D-Xylulose 5-phosphate. Reaction R01067 (tkt), as in step 1 of reaction sequence 10.
Step 8: D-Erythrose 4-phosphate + Glycerone phosphate <=> Sedoheptulose 1,7-bisphosphate. Reaction R01829. No gene is listed for this step.
Step 9: From the product of step 7: D-Erythrose 4-phosphate + D-Fructose 6-phosphate <=> Sedoheptulose 7-phosphate + D-Glyceraldehyde 3-phosphate. Reaction R08575 (fsa), as in step 2 of reaction sequence 10.
Step 10: From the product of step 8: Sedoheptulose 1,7-bisphosphate <=> Sedoheptulose 7-phosphate. Reaction R01845. No gene is listed for this step.
Step 11: Sedoheptulose 7-phosphate + D-Glyceraldehyde 3-phosphate <=> D-Ribose 5-phosphate + D-Xylulose 5-phosphate. Reaction R01641 (tkt), as in step 3 of reaction sequence 10.
Step 12: D-Ribose 5-phosphate <=> D-Ribulose 5-phosphate. Reaction R01056 (rpiB), as in step 5 of reaction sequence 10.
Step 13: From the product of step 11: D-Xylulose 5-phosphate <=> D-Ribulose 5-phosphate. Reaction R01529 (rpe), as in step 4 of reaction sequence 10.
Step 14: D-Ribulose 5-phosphate <=> D-Ribulose 1,5-bisphosphate. Reaction R01523. No gene is listed for this step.

Reaction sequence 22 (genes listed for only part of it):
Step 1: GTP <=> 2,5-Diamino-6-(5-phospho-D-ribosylamino)pyrimidin-4(3H)-one. GTP + 4 H2O <=> Formate + 2,5-Diamino-6-(5-phospho-D-ribosylamino)pyrimidin-4(3H)-one + 2 Orthophosphate (R00425, EC 3.5.4.25). Catalysed by GTP cyclohydrolase II: EHF_0987.
Step 2: 2,5-Diamino-6-(5-phospho-D-ribosylamino)pyrimidin-4(3H)-one <=> 5-Amino-6-(5'-phosphoribosylamino)uracil. 2,5-Diamino-6-(5-phospho-D-ribosylamino)pyrimidin-4(3H)-one + H2O <=> 5-Amino-6-(5'-phosphoribosylamino)uracil + Ammonia (R03459, EC 3.5.4.26). Catalysed by diaminohydroxyphosphoribosylaminopyrimidine deaminase / 5-amino-6-(5-phosphoribosylamino)uracil reductase: ribD (EHF_0894).
Step 3: 5-Amino-6-(5'-phosphoribosylamino)uracil <=> 5-Amino-6-(5'-phospho-D-ribitylamino)uracil. 5-Amino-6-(5'-phospho-D-ribitylamino)uracil + NADP+ <=> 5-Amino-6-(5'-phosphoribosylamino)uracil + NADPH + H+ (R03458, EC 1.1.1.193). Catalysed by diaminohydroxyphosphoribosylaminopyrimidine deaminase / 5-amino-6-(5-phosphoribosylamino)uracil reductase: ribD.
Step 4: 5-Amino-6-(5'-phospho-D-ribitylamino)uracil <=> 5-Amino-6-(1-D-ribitylamino)uracil. Reaction R07280. No gene is listed for this step.
Step 5: New starting compound: D-Ribulose 5-phosphate <=> L-3,4-Dihydroxybutan-2-one 4-phosphate. D-Ribulose 5-phosphate <=> L-3,4-Dihydroxybutan-2-one 4-phosphate + Formate (R07281, EC 4.1.99.12). Catalysed by 3,4-dihydroxy 2-butanone 4-phosphate synthase: ribB (EHF_0929).
Step 6: 5-Amino-6-(1-D-ribitylamino)uracil + L-3,4-Dihydroxybutan-2-one 4-phosphate <=> 6,7-Dimethyl-8-(D-ribityl)lumazine. 5-Amino-6-(1-D-ribitylamino)uracil + L-3,4-Dihydroxybutan-2-one 4-phosphate <=> 6,7-Dimethyl-8-(D-ribityl)lumazine + 2 H2O + Orthophosphate (R04457, EC 2.5.1.78). Catalysed by 6,7-dimethyl-8-ribityllumazine synthase: ribH (EHF_0686).
Step 7: 6,7-Dimethyl-8-(D-ribityl)lumazine <=> Riboflavin. 2 6,7-Dimethyl-8-(D-ribityl)lumazine <=> Riboflavin + 5-Amino-6-(1-D-ribitylamino)uracil (R00066, EC 2.5.1.9). Catalysed by riboflavin synthase: ribE (EHF_0210).
Step 8: Riboflavin <=> FMN. ATP + Riboflavin <=> ADP + FMN (R00549, EC 2.7.1.26). Catalysed by riboflavin kinase / FMN adenylyltransferase: ribF (EHF_0121).
Step 9: FMN <=> FAD. ATP + FMN <=> Diphosphate + FAD (R00161, EC 2.7.7.2). Catalysed by riboflavin kinase / FMN adenylyltransferase: ribF.

Reaction sequence 23 (genes listed for only part of it):
Step 1: D-Glyceraldehyde 3-phosphate + Pyruvate <=> 1-Deoxy-D-xylulose 5-phosphate. Reaction R05636. No gene is listed for this step.
Step 2: 1-Deoxy-D-xylulose 5-phosphate <=> 2-C-Methyl-D-erythritol 4-phosphate. 2-C-Methyl-D-erythritol 4-phosphate + NADP+ <=> 1-Deoxy-D-xylulose 5-phosphate + NADPH + H+ (R05688, EC 1.1.1.267). Catalysed by 1-deoxy-D-xylulose-5-phosphate reductoisomerase: dxr (EHF_0505).
Step 3: 2-C-Methyl-D-erythritol 4-phosphate <=> 4-(Cytidine 5'-diphospho)-2-C-methyl-D-erythritol. 2-C-Methyl-D-erythritol 4-phosphate + CTP <=> 4-(Cytidine 5'-diphospho)-2-C-methyl-D-erythritol + Diphosphate (R05633, EC 2.7.7.60). Catalysed by 2-C-methyl-D-erythritol 4-phosphate cytidylyltransferase: EHF_0907.
Step 4: 4-(Cytidine 5'-diphospho)-2-C-methyl-D-erythritol <=> 2-Phospho-4-(cytidine 5'-diphospho)-2-C-methyl-D-erythritol. 4-(Cytidine 5'-diphospho)-2-C-methyl-D-erythritol + ATP <=> 2-Phospho-4-(cytidine 5'-diphospho)-2-C-methyl-D-erythritol + ADP (R05634, EC 2.7.1.148). Catalysed by 4-diphosphocytidyl-2-C-methyl-D-erythritol kinase: ispE (EHF_0662).
Step 5: 2-Phospho-4-(cytidine 5'-diphospho)-2-C-methyl-D-erythritol <=> 2-C-Methyl-D-erythritol 2,4-cyclodiphosphate. 2-Phospho-4-(cytidine 5'-diphospho)-2-C-methyl-D-erythritol <=> 2-C-Methyl-D-erythritol 2,4-cyclodiphosphate + CMP (R05637, EC 4.6.1.12). Catalysed by 2-C-methyl-D-erythritol 2,4-cyclodiphosphate synthase: EHF_0909.
Step 6: 2-C-Methyl-D-erythritol 2,4-cyclodiphosphate <=> 1-Hydroxy-2-methyl-2-butenyl 4-diphosphate. 2-C-Methyl-D-erythritol 2,4-cyclodiphosphate + 2 Reduced ferredoxin <=> 1-Hydroxy-2-methyl-2-butenyl 4-diphosphate + H2O + 2 Oxidized ferredoxin (R08689, EC 1.17.7.1). Catalysed by (E)-4-hydroxy-3-methylbut-2-enyl-diphosphate synthase: ispG (EHF_0507). Alternatively: 1-Hydroxy-2-methyl-2-butenyl 4-diphosphate + H2O + Oxidized flavodoxin <=> 2-C-Methyl-D-erythritol 2,4-cyclodiphosphate + Reduced flavodoxin (R10859, EC 1.17.7.3). Catalysed by (E)-4-hydroxy-3-methylbut-2-enyl-diphosphate synthase: ispG.
Step 7: 1-Hydroxy-2-methyl-2-butenyl 4-diphosphate <=> Isopentenyl diphosphate. 1-Hydroxy-2-methyl-2-butenyl 4-diphosphate + 2 Reduced ferredoxin + 2 H+ <=> Isopentenyl diphosphate + 2 Oxidized ferredoxin + H2O (R05884, EC 1.17.7.4). Catalysed by 4-hydroxy-3-methylbut-2-en-1-yl diphosphate reductase: ispH (EHF_0448).
Step 8: Isopentenyl diphosphate <=> Dimethylallyl diphosphate. Reaction R01123. No gene is listed for this step.

Reaction sequence 24:
Step 1: L-Glutamine <=> Carbamoyl phosphate. 2 ATP + L-Glutamine + HCO3- + H2O <=> 2 ADP + Orthophosphate + L-Glutamate + Carbamoyl phosphate (R00575, EC 6.3.5.5). Catalysed by carbamoyl-phosphate synthase large subunit: carB (EHF_0330); carbamoyl-phosphate synthase small subunit: carA (EHF_0449).
Step 2: Carbamoyl phosphate <=> N-Carbamoyl-L-aspartate. Carbamoyl phosphate + L-Aspartate <=> Orthophosphate + N-Carbamoyl-L-aspartate (R01397, EC 2.1.3.2). Catalysed by aspartate carbamoyltransferase catalytic subunit: pyrB (EHF_0552).
Step 3: N-Carbamoyl-L-aspartate <=> (S)-Dihydroorotate. (S)-Dihydroorotate + H2O <=> N-Carbamoyl-L-aspartate (R01993, EC 3.5.2.3). Catalysed by dihydroorotase: pyrC (EHF_0325).
Step 4: (S)-Dihydroorotate <=> Orotate. (S)-Dihydroorotate + Quinone <=> Orotate + Hydroquinone (R01868, EC 1.3.5.2). Catalysed by dihydroorotate dehydrogenase: pyrD (EHF_0816).
Step 5: Orotate + 5-Phospho-alpha-D-ribose 1-diphosphate <=> Orotidine 5'-phosphate. Orotidine 5'-phosphate + Diphosphate <=> Orotate + 5-Phospho-alpha-D-ribose 1-diphosphate (R01870, EC 2.4.2.10). Catalysed by orotate phosphoribosyltransferase: pyrE (EHF_0077).
Step 6: Orotidine 5'-phosphate <=> UMP. Orotidine 5'-phosphate <=> UMP + CO2 (R00965, EC 4.1.1.23). Catalysed by orotidine-5'-phosphate decarboxylase: EHF_0696.

Reaction sequence 25 (genes listed for only part of it):
Step 1: Oxaloacetate <=> Phosphoenolpyruvate. Reaction R00431 or R00726 or R00341. No gene is listed for this step.
Step 2: Phosphoenolpyruvate <=> 2-Phospho-D-glycerate. 2-Phospho-D-glycerate <=> Phosphoenolpyruvate + H2O (R00658, EC 4.2.1.11). Catalysed by enolase 1/2/3: eno (EHF_0487).
Step 3: 2-Phospho-D-glycerate <=> 3-Phospho-D-glycerate (R01518, EC 5.4.2.12). Catalysed by 2,3-bisphosphoglycerate-independent phosphoglycerate mutase: gpmI (EHF_0451).
Step 4: 3-Phospho-D-glycerate <=> 3-Phospho-D-glyceroyl phosphate. Reaction R01512 (EHF_0981), as in step 2 of reaction sequence 21.
Step 5: 3-Phospho-D-glyceroyl phosphate <=> D-Glyceraldehyde 3-phosphate. Reaction R01061 (gap), as in step 3 of reaction sequence 21.
Step 6: D-Glyceraldehyde 3-phosphate <=> Glycerone phosphate. Reaction R01015 (tpiA), as in step 4 of reaction sequence 21.
Step 7: Glycerone phosphate + D-Glyceraldehyde 3-phosphate <=> D-Fructose 1,6-bisphosphate. Reaction R01068. No gene is listed for this step.
Step 8: D-Fructose 1,6-bisphosphate <=> D-Fructose 6-phosphate. Reaction R00762 (glpX), as in step 6 of reaction sequence 21.

Reaction sequence 26 (genes listed for only part of it):
Step 1: Chorismate <=> 4-Hydroxybenzoate. Reaction R01302. No gene is listed for this step.
Step 2: 4-Hydroxybenzoate + all-trans-Polyprenyl diphosphate <=> 4-Hydroxy-3-polyprenylbenzoate. all-trans-Polyprenyl diphosphate + 4-Hydroxybenzoate <=> 4-Hydroxy-3-polyprenylbenzoate + Diphosphate (R05000, EC 2.5.1.39). Catalysed by 4-hydroxybenzoate polyprenyltransferase: ubiA (EHF_0385).
Step 3: 4-Hydroxy-3-polyprenylbenzoate <=> 2-Polyprenylphenol. Reaction R04985. No gene is listed for this step.
Step 4: 2-Polyprenylphenol <=> 2-Polyprenyl-6-hydroxyphenol. Reaction R08768. No gene is listed for this step.
Step 5: 2-Polyprenyl-6-hydroxyphenol <=> 2-Polyprenyl-6-methoxyphenol. 2-Polyprenyl-6-hydroxyphenol + S-Adenosyl-L-methionine <=> 2-Polyprenyl-6-methoxyphenol + S-Adenosyl-L-homocysteine (R08769, EC 2.1.1.222). Catalysed by 2-polyprenyl-6-hydroxyphenyl methylase / 3-demethylubiquinone-9 3-methyltransferase: ubiG (EHF_0566).
Step 6: 2-Polyprenyl-6-methoxyphenol <=> 2-Methoxy-6-all-trans-polyprenyl-1,4-benzoquinol. 2-Polyprenyl-6-methoxyphenol + Oxygen <=> 2-Methoxy-6-all-trans-polyprenyl-1,4-benzoquinol + H2O (R12658, EC 1.14.13.-). Catalysed by 2-octaprenyl-6-methoxyphenol hydroxylase: EHF_0011.
Step 7: 2-Methoxy-6-all-trans-polyprenyl-1,4-benzoquinol <=> 5-Methoxy-2-methyl-3-(all-trans-polyprenyl)benzene-1,4-diol. S-Adenosyl-L-methionine + 2-Methoxy-6-all-trans-polyprenyl-1,4-benzoquinol <=> S-Adenosyl-L-homocysteine + 5-Methoxy-2-methyl-3-(all-trans-polyprenyl)benzene-1,4-diol (R09737, EC 2.1.1.201). Catalysed by demethylmenaquinone methyltransferase / 2-methoxy-6-polyprenyl-1,4-benzoquinol methylase: EHF_0169.
Step 8: 5-Methoxy-2-methyl-3-(all-trans-polyprenyl)benzene-1,4-diol <=> 3-Demethylubiquinol. 5-Methoxy-2-methyl-3-(all-trans-polyprenyl)benzene-1,4-diol + Reduced acceptor + Oxygen <=> 3-Demethylubiquinol + Acceptor + H2O (R12067, EC 1.14.99.60). Catalysed by 3-demethoxyubiquinol 3-hydroxylase: EHF_0762.
Step 9: 3-Demethylubiquinol <=> Ubiquinol. S-Adenosyl-L-methionine + 3-Demethylubiquinol <=> S-Adenosyl-L-homocysteine + Ubiquinol (R12657, EC 2.1.1.64). Catalysed by 2-polyprenyl-6-hydroxyphenyl methylase / 3-demethylubiquinone-9 3-methyltransferase: ubiG.

Reaction sequence 27 (genes listed for only part of it):
Step 1: L-Glutamate <=> L-Glutamyl-tRNA(Glu). Reaction R05578. No gene is listed for this step.
Step 2: L-Glutamyl-tRNA(Glu) <=> (S)-4-Amino-5-oxopentanoate. Reaction R04109. No gene is listed for this step.
Step 3: (S)-4-Amino-5-oxopentanoate <=> 5-Aminolevulinate. Reaction R02272. No gene is listed for this step.
Step 4: 5-Aminolevulinate <=> Porphobilinogen. 2 5-Aminolevulinate <=> Porphobilinogen + 2 H2O (R00036, EC 4.2.1.24). Catalysed by porphobilinogen synthase: hemB (EHF_0720).
Step 5: Porphobilinogen <=> Hydroxymethylbilane. Reaction R00084. No gene is listed for this step.
Step 6: Hydroxymethylbilane <=> Uroporphyrinogen III. Hydroxymethylbilane <=> Uroporphyrinogen III + H2O (R03165, EC 4.2.1.75). Catalysed by uroporphyrinogen-III synthase: EHF_0424.
Step 7: Uroporphyrinogen III <=> Coproporphyrinogen III. Uroporphyrinogen III <=> Coproporphyrinogen III + 4 CO2 (R03197, EC 4.1.1.37). Catalysed by uroporphyrinogen decarboxylase: hemE (EHF_0001).
Step 8: Coproporphyrinogen III <=> Protoporphyrinogen IX. Coproporphyrinogen III + Oxygen <=> Protoporphyrinogen IX + 2 CO2 + 2 H2O (R03220, EC 1.3.3.3). Catalysed by coproporphyrinogen III oxidase: EHF_0531.
Step 9: Protoporphyrinogen IX <=> Protoporphyrin. Protoporphyrinogen IX + 3 Acceptor <=> Protoporphyrin + 3 Reduced acceptor (R12605, EC 1.3.99.-). Catalysed by protoporphyrinogen IX oxidase: EHF_0915.
Step 10: Protoporphyrin <=> Heme. Protoporphyrin + Fe2+ <=> Heme + 2 H+ (R00310, EC 4.98.1.1). Catalysed by protoporphyrin/coproporphyrin ferrochelatase: hemH (EHF_0344).

Reaction sequence 28 (genes listed for only part of it):
Step 1: Sulfur-carrier protein <=> Adenylyl-[sulfur-carrier protein]. Reaction R07459. No gene is listed for this step.
Step 2: Adenylyl-[sulfur-carrier protein] <=> Thiocarboxy-[sulfur-carrier protein]. Reaction R07461. No gene is listed for this step.
Step 3: New starting compound: Glycine <=> Iminoglycine. Glycine + Oxygen <=> Iminoglycine + Hydrogen peroxide (R07463, EC 1.4.3.19). Catalysed by glycine oxidase: EHF_0397.
Step 4: 1-Deoxy-D-xylulose 5-phosphate + Iminoglycine + Thiocarboxy-[sulfur-carrier protein] <=> 2-[(2R,5Z)-2-Carboxy-4-methylthiazol-5(2H)-ylidene]ethyl phosphate. 1-Deoxy-D-xylulose 5-phosphate + Iminoglycine + Thiocarboxy-[sulfur-carrier protein] <=> 2-[(2R,5Z)-2-Carboxy-4-methylthiazol-5(2H)-ylidene]ethyl phosphate + Sulfur-carrier protein + 2 H2O (R10247, EC 2.8.1.10). Catalysed by thiazole synthase: EHF_0179.
Step 5: 2-[(2R,5Z)-2-Carboxy-4-methylthiazol-5(2H)-ylidene]ethyl phosphate <=> 2-(2-Carboxy-4-methylthiazol-5-yl)ethyl phosphate. Reaction R09977. No gene is listed for this step.
Step 6: New starting compound: Aminoimidazole ribotide <=> 4-Amino-2-methyl-5-(phosphooxymethyl)pyrimidine. Aminoimidazole ribotide + S-Adenosyl-L-methionine <=> 4-Amino-2-methyl-5-(phosphooxymethyl)pyrimidine + 5'-Deoxyadenosine + L-Methionine + Formate + CO (R03472, EC 4.1.99.17). Catalysed by phosphomethylpyrimidine synthase: thiC (EHF_0703).
Step 7: 4-Amino-2-methyl-5-(phosphooxymethyl)pyrimidine <=> 4-Amino-5-hydroxymethyl-2-methylpyrimidine diphosphate. ATP + 4-Amino-2-methyl-5-(phosphooxymethyl)pyrimidine <=> ADP + 4-Amino-5-hydroxymethyl-2-methylpyrimidine diphosphate (R04509, EC 2.7.4.7). Catalysed by hydroxymethylpyrimidine/phosphomethylpyrimidine kinase: thiD (EHF_0800).
Step 8: 4-Amino-5-hydroxymethyl-2-methylpyrimidine diphosphate + 2-(2-Carboxy-4-methylthiazol-5-yl)ethyl phosphate <=> Thiamin monophosphate. 4-Amino-5-hydroxymethyl-2-methylpyrimidine diphosphate + 2-(2-Carboxy-4-methylthiazol-5-yl)ethyl phosphate <=> Thiamin monophosphate + Diphosphate + CO2 (R10712, EC 2.5.1.3). Catalysed by thiamine-phosphate pyrophosphorylase: thiE (EHF_0780).
Step 9: Thiamin monophosphate <=> Thiamin diphosphate. ATP + Thiamin monophosphate <=> ADP + Thiamin diphosphate (R00617, EC 2.7.4.16). Catalysed by thiamine-monophosphate kinase: thiL (EHF_0472).

Reaction sequence 29 (genes listed for only part of it):
Step 1: L-Aspartate <=> Iminoaspartate. Reaction R00481 or R07410 or R07407. No gene is listed for this step.
Step 2: Iminoaspartate <=> Quinolinate. Quinolinate + 2 H2O + Orthophosphate <=> Iminoaspartate + Glycerone phosphate (R04292, EC 2.5.1.72). Catalysed by quinolinate synthase: nadA (EHF_0995).
Step 3: Quinolinate <=> Nicotinate D-ribonucleotide. Nicotinate D-ribonucleotide + Diphosphate + CO2 <=> Quinolinate + 5-Phospho-alpha-D-ribose 1-diphosphate (R03348, EC 2.4.2.19). Catalysed by nicotinate-nucleotide pyrophosphorylase (carboxylating): nadC (EHF_0005).
Step 4: Nicotinate D-ribonucleotide <=> Deamino-NAD+. ATP + Nicotinate D-ribonucleotide <=> Diphosphate + Deamino-NAD+ (R03005, EC 2.7.7.18). Catalysed by nicotinate-nucleotide adenylyltransferase: EHF_0709.
Step 5: Deamino-NAD+ <=> NAD+. ATP + Deamino-NAD+ + Ammonia <=> AMP + Diphosphate + NAD+ (R00189, EC 6.3.1.5). Catalysed by NAD+ synthase: nadE (EHF_0721).

Reaction sequence 30 (genes listed for only part of it):
Step 1: Tetrahydrofolate <=> 5,10-Methylenetetrahydrofolate. 5,10-Methylenetetrahydrofolate + Glycine + H2O <=> Tetrahydrofolate + L-Serine (R00945, EC 2.1.2.1). Catalysed by glycine hydroxymethyltransferase: EHF_0267.
Step 2: 5,10-Methylenetetrahydrofolate <=> 5,10-Methenyltetrahydrofolate. 5,10-Methylenetetrahydrofolate + NADP+ <=> 5,10-Methenyltetrahydrofolate + NADPH (R01220, EC 1.5.1.5). Catalysed by methylenetetrahydrofolate dehydrogenase (NADP+) / methenyltetrahydrofolate cyclohydrolase: EHF_0279.
Step 3: 5,10-Methenyltetrahydrofolate <=> 10-Formyltetrahydrofolate. 5,10-Methenyltetrahydrofolate + H2O <=> 10-Formyltetrahydrofolate + H+ (R01655, EC 3.5.4.9). Catalysed by methylenetetrahydrofolate dehydrogenase (NADP+) / methenyltetrahydrofolate cyclohydrolase: EHF_0279.
Step 4: 10-Formyltetrahydrofolate <=> Tetrahydrofolate. Reaction R00943. No gene is listed for this step.

Reaction sequence 31 (genes listed for only part of it):
Step 1: Pantothenate <=> D-4'-Phosphopantothenate. ATP + Pantothenate <=> ADP + D-4'-Phosphopantothenate (R03018, EC 2.7.1.33). Catalysed by type III pantothenate kinase: coaX (EHF_0817).
Step 2: D-4'-Phosphopantothenate <=> (R)-4'-Phosphopantothenoyl-L-cysteine. CTP + D-4'-Phosphopantothenate + L-Cysteine <=> CMP + Diphosphate + (R)-4'-Phosphopantothenoyl-L-cysteine (R04231, EC 6.3.2.5). Catalysed by phosphopantothenate---cysteine ligase (CTP): EHF_0326.
Step 3: (R)-4'-Phosphopantothenoyl-L-cysteine <=> Pantetheine 4'-phosphate. Reaction R03269. No gene is listed for this step.
Step 4: Pantetheine 4'-phosphate <=> Dephospho-CoA. ATP + Pantetheine 4'-phosphate <=> Diphosphate + Dephospho-CoA (R03035, EC 2.7.7.3). Catalysed by pantetheine-phosphate adenylyltransferase: coaD (EHF_0646).
Step 5: Dephospho-CoA <=> CoA. ATP + Dephospho-CoA <=> ADP + CoA (R00130, EC 2.7.1.24). Catalysed by dephospho-CoA kinase: coaE (EHF_0704).

Reaction sequence 32 (genes listed for only part of it):
Step 1: Acetyl-CoA <=> Malonyl-CoA. Reaction R00742. No gene is listed for this step.
Step 2: Malonyl-CoA <=> Malonyl-[acyl-carrier protein]. Malonyl-CoA + Acyl-carrier protein <=> CoA + Malonyl-[acyl-carrier protein] (R01626, EC 2.3.1.39). Catalysed by [acyl-carrier-protein] S-malonyltransferase: fabD (EHF_0202).
Step 3: From the substrate of step 1: Acetyl-CoA <=> Acetyl-[acyl-carrier protein]. Reaction R01624. No gene is listed for this step.
Step 4: Acetyl-[acyl-carrier protein] + Malonyl-[acyl-carrier protein] <=> Acetoacetyl-[acp]. Reaction R04355 (fabF), as in step 1 of reaction sequence 1.
  Alternative to steps 3-4: Acetyl-CoA + Malonyl-[acyl-carrier protein] <=> Acetoacetyl-[acp]. Acetyl-CoA + Malonyl-[acyl-carrier protein] <=> Acetoacetyl-[acp] + CoA + CO2 (R10707, EC 2.3.1.180). Catalysed by 3-oxoacyl-[acyl-carrier-protein] synthase III: fabH (EHF_0392).

Reaction sequence 33 (genes listed for only part of it):
Step 1: 5-(2-Hydroxyethyl)-4-methylthiazole <=> 4-Methyl-5-(2-phosphooxyethyl)thiazole. Reaction R04448. No gene is listed for this step.
Step 2: New starting compound: 4-Amino-5-hydroxymethyl-2-methylpyrimidine <=> 4-Amino-2-methyl-5-(phosphooxymethyl)pyrimidine. ATP + 4-Amino-5-hydroxymethyl-2-methylpyrimidine <=> ADP + 4-Amino-2-methyl-5-(phosphooxymethyl)pyrimidine (R03471, EC 2.7.1.49). Catalysed by hydroxymethylpyrimidine/phosphomethylpyrimidine kinase: thiD.
Step 3: 4-Amino-2-methyl-5-(phosphooxymethyl)pyrimidine <=> 4-Amino-5-hydroxymethyl-2-methylpyrimidine diphosphate. Reaction R04509 (thiD), as in step 7 of reaction sequence 28.
Step 4: 4-Amino-5-hydroxymethyl-2-methylpyrimidine diphosphate + 4-Methyl-5-(2-phosphooxyethyl)thiazole <=> Thiamin monophosphate. 4-Amino-5-hydroxymethyl-2-methylpyrimidine diphosphate + 4-Methyl-5-(2-phosphooxyethyl)thiazole <=> Diphosphate + Thiamin monophosphate (R03223, EC 2.5.1.3). Catalysed by thiamine-phosphate pyrophosphorylase: thiE.

Reaction sequence 34 (genes listed for only part of it):
Step 1: Dimethylallyl diphosphate + Isopentenyl diphosphate <=> Geranyl diphosphate. Dimethylallyl diphosphate + Isopentenyl diphosphate <=> Diphosphate + Geranyl diphosphate (R01658, EC 2.5.1.1). Catalysed by farnesyl diphosphate synthase: EHF_0399.
Step 2: Geranyl diphosphate + Isopentenyl diphosphate <=> trans,trans-Farnesyl diphosphate. Geranyl diphosphate + Isopentenyl diphosphate <=> Diphosphate + trans,trans-Farnesyl diphosphate (R02003, EC 2.5.1.10). Catalysed by farnesyl diphosphate synthase: EHF_0399.
Step 3: trans,trans-Farnesyl diphosphate + Isopentenyl diphosphate <=> Geranylgeranyl diphosphate. Reaction R02061. No gene is listed for this step.

Further reactions:
  (S)-3-Hydroxyhexadecanoyl-CoA <=> 3-Oxopalmitoyl-CoA. (S)-3-Hydroxyhexadecanoyl-CoA + NAD+ <=> 3-Oxopalmitoyl-CoA + NADH + H+ (R04737, EC 1.1.1.35). Catalysed by 3-hydroxyacyl-CoA dehydrogenase: EHF_0528.
  (S)-3-Hydroxytetradecanoyl-CoA <=> 3-Oxotetradecanoyl-CoA. (S)-3-Hydroxytetradecanoyl-CoA + NAD+ <=> 3-Oxotetradecanoyl-CoA + NADH (R04739, EC 1.1.1.35). Catalysed by 3-hydroxyacyl-CoA dehydrogenase: EHF_0528.
  (S)-3-Hydroxydodecanoyl-CoA <=> 3-Oxododecanoyl-CoA. (S)-3-Hydroxydodecanoyl-CoA + NAD+ <=> 3-Oxododecanoyl-CoA + NADH + H+ (R04741, EC 1.1.1.35). Catalysed by 3-hydroxyacyl-CoA dehydrogenase: EHF_0528.
  (S)-Hydroxydecanoyl-CoA <=> 3-Oxodecanoyl-CoA. (S)-Hydroxydecanoyl-CoA + NAD+ <=> 3-Oxodecanoyl-CoA + NADH + H+ (R04743, EC 1.1.1.35). Catalysed by 3-hydroxyacyl-CoA dehydrogenase: EHF_0528.
  (S)-3-Hydroxyoctanoyl-CoA <=> 3-Oxooctanoyl-CoA. (S)-3-Hydroxyoctanoyl-CoA + NAD+ <=> 3-Oxooctanoyl-CoA + NADH + H+ (R04745, EC 1.1.1.35). Catalysed by 3-hydroxyacyl-CoA dehydrogenase: EHF_0528.
  (S)-Hydroxyhexanoyl-CoA <=> 3-Oxohexanoyl-CoA. (S)-Hydroxyhexanoyl-CoA + NAD+ <=> 3-Oxohexanoyl-CoA + NADH + H+ (R04748, EC 1.1.1.35). Catalysed by 3-hydroxyacyl-CoA dehydrogenase: EHF_0528.

Name of this pathway: Metabolic pathways - Ehrlichia japonica
KEGG pathway ehh01100
